Cardiolipin Biosynthesis CL(i-12:0/a-21:0/i-17:0/i-19:0)[rac] (SMP0424337)

Organism: Mus musculus
Category: Metabolite Pathway / Metabolic

Summary:
Cardiolipin (CL) is an important component of the inner mitochondrial membrane where it constitutes about 20% of the total lipid composition. It is essential for the optimal function of numerous enzymes that are involved in mitochondrial energy metabolism (Wikipedia). Cardiolipin biosynthesis occurs mainly in the mitochondria, but there also exists an alternative synthesis route for CDP-diacylglycerol that takes place in the endoplasmic reticulum. This second route may supplement this pathway. All membrane-localized enzymes are coloured dark green in the image. First, dihydroxyacetone phosphate (or glycerone phosphate) from glycolysis is used by the cytosolic enzyme glycerol-3-phosphate dehydrogenase [NAD(+)] to synthesize sn-glycerol 3-phosphate. Second, the mitochondrial outer membrane enzyme glycerol-3-phosphate acyltransferase esterifies an acyl-group to the sn-1 position of sn-glycerol 3-phosphate to form 1-acyl-sn-glycerol 3-phosphate (lysophosphatidic acid or LPA). Third, the enzyme 1-acyl-sn-glycerol-3-phosphate acyltransferase converts LPA into phosphatidic acid (PA or 1,2-diacyl-sn-glycerol 3-phosphate) by esterifying an acyl-group to the sn-2 position of the glycerol backbone. PA is then transferred to the inner mitochondrial membrane to continue cardiolipin synthesis. Fourth, magnesium-dependent phosphatidate cytidylyltransferase catalyzes the conversion of PA into CDP-diacylglycerol. Fifth, CDP-diacylglycerol--glycerol-3-phosphate 3-phosphatidyltransferase synthesizes phosphatidylglycerophosphate (PGP). Sixth, phosphatidylglycerophosphatase and protein-tyrosine phosphatase dephosphorylates PGP to form phosphatidylglycerol (PG). Last, cardiolipin synthase catalyzes the synthesis of cardiolipin by transferring a phosphatidyl group from a second CDP-diacylglycerol to PG. It requires a divalent metal cation cofactor.

Reactions among these elements:
1. Dihydroxyacetone phosphate + NADH => Glycerol 3-phosphate + NAD; enzyme: Glycerol-3-phosphate dehydrogenase [NAD(+)], cytoplasmic (Gpd1)
2. Isododecanoyl-CoA + Glycerol 3-phosphate => Coenzyme A + LysoPA(i-12:0/0:0); enzyme: Glycerol-3-phosphate acyltransferase
3. LysoPA(i-12:0/0:0) + Anteisoheneicosanoyl-CoA => PA(i-12:0/a-21:0) + Coenzyme A; enzyme: 1-Acyl-sn-glycerol-3-phosphate acyltransferase epsilon
4. Cytidine triphosphate + PA(i-12:0/a-21:0) => Pyrophosphate + CDP-DG(i-12:0/a-21:0); enzyme: Phosphatidate cytidylyltransferase 2
5. CDP-DG(i-12:0/a-21:0) + Glycerol 3-phosphate => PGP(i-12:0/a-21:0) + Cytidine monophosphate; enzyme: CDP-diacylglycerol--glycerol-3-phosphate 3-phosphatidyltransferase, mitochondrial

Proteins:
Glycerol-3-phosphate dehydrogenase [NAD(+)], cytoplasmic (Gpd1, P13707); Glycerol-3-phosphate dehydrogenase [NAD(+)], cytoplasmic (Gpd1, Q5DTS5); 1-Acyl-sn-glycerol-3-phosphate acyltransferase epsilon (Agpat5, Q9D1E8); 1-acyl-sn-glycerol-3-phosphate acyltransferase epsilon (Agpat5, Q8CGN6); Phosphatidate cytidylyltransferase 2 (Cds2, Q99L43); Phosphatidate cytidylyltransferase 2 (Cds2, Q6NSU1); CDP-diacylglycerol--glycerol-3-phosphate 3-phosphatidyltransferase, mitochondrial (Pgs1, Q8BHF7); CDP-diacylglycerol--glycerol-3-phosphate 3-phosphatidyltransferase, mitochondrial (Pgs1, Q8R4R7); Phosphatidylglycerophosphatase and protein-tyrosine phosphatase 1 (Ptpmt1, Q66GT5); Phosphatidylglycerophosphatase and protein-tyrosine phosphatase 1 (Ptpmt1, Q9D622); Glycerol-3-phosphate acyltransferase; Cardiolipin synthase

Genes in the diagram:
Gpam, Crls1

Metabolites:
Anteisoheneicosanoyl-CoA; CDP-DG(i-12:0/a-21:0); CDP-DG(i-17:0/i-19:0); Coenzyme A; Cytidine monophosphate; Cytidine triphosphate; Dihydroxyacetone phosphate; Glycerol 3-phosphate; Hydrogen Ion; Isododecanoyl-CoA; LysoPA(i-12:0/0:0); NAD; NADH; PA(i-12:0/a-21:0); PG(16:0/16:0); PGP(i-12:0/a-21:0); Phosphate; Pyrophosphate; Water

References:
PMID 3027100, PMID 3755721, PMID 3015943, PMID 1721057, PMID 16682971, PMID 16141072